beta-Alanine metabolism in an organism or community that the file does not name
Subsystem of Tdel_harm (saranicolesousa/S4WC), a genome-scale metabolic model of an organism or community that the file does not name. It holds 5 reactions and 8 genes.
The model file names no subsystems; reactions are grouped by the subsystem or pathway that their identifiers have in BiGG, VMH, KEGG or MetaCyc, so a group may be only a fragment of its pathway.

reaction | equation | compartment | EC | gene rule | PMID
UF00496_C: 3-aminopropanal:NAD+ oxidoreductase (1.2.1.3|1.2.1.5|1.2.1.19) | 3-aminopropanal + water + NAD(1-) -> beta-alanine zwitterion + H+ + NADH(2-) | cytosol | 1.2.1.3, 1.2.1.5, 1.2.1.19 | CCE89546 or CCE94304 or CCE94042 | -
UF02360_C: (R)-Pantoate:beta-alanine ligase (AMP-forming) (6.3.2.1) | beta-alanine zwitterion + ATP(4-) + (R)-pantoate -> AMP(2-) + H+ + (R)-pantothenate + diphosphate(3-) | cytosol | 6.3.2.1 | CCE90354 | -
UF01206_C: L-Alanine:3-oxopropanoate aminotransferase_0_0_0_1_1 | malonate semialdehyde + L-alanine zwitterion <-> beta-alanine zwitterion + pyruvate + H+ | cytosol | 2.6.1.18 | CCE89583 or CCE89526 | -
UF01600_M: (3.1.2.4) | 3-hydroxypropanoyl-CoA(4-) + water -> 3-hydroxypropionate + coenzyme A(4-) + H+ | mitochondrion | 3.1.2.4 | CCE91938 | -
UF01879_C: L-aspartate 1-carboxy-lyase (beta-alanine-forming) (4.1.1.11|4.1.1.15) | L-aspartate + H+ -> beta-alanine zwitterion + carbon dioxide | cytosol | 4.1.1.11, 4.1.1.15 | CCE90225 | -

Genes: CCE89546, CCE94304, CCE94042, CCE91938, CCE90225, CCE90354, CCE89583, CCE89526